459472.19 (emmamglass/ProbioticsAndWomensHealth): Glucosinolate biosynthesis
Organism: Planococcus glaciei
6 reactions and 1 gene.
The model file names no subsystems; reactions are grouped by the subsystem or pathway that their identifiers have in BiGG, VMH, KEGG or MetaCyc, so a group may be only a fragment of its pathway.
Identifiers like ppla:BBI15_12305 are KEGG genes, often of other species, which seem to stand in for this genome's matching genes.

- 2-(2'-Methylthio)ethylmalate <-> 3-(2'-Methylthio)ethylmalate in the cytosol. 2-(2'-methylthio)ethylmalate hydroxymutase (EC 5.4.4.-), encoded by ppla:BBI15_12305.
- 2-(7'-Methylthio)heptylmalate <-> 3-(7'-Methylthio)heptylmalate in the cytosol. 2-(3'-methylthio)heptylmalate hydroxymutase (EC 5.4.4.-), encoded by ppla:BBI15_12305.
- 2-(4'-Methylthio)butylmalate <-> 3-(4'-Methylthio)butylmalate in the cytosol. 2-(3'-methylthio)butylmalate hydroxymutase (EC 5.4.4.-), encoded by ppla:BBI15_12305.
- 2-(5'-Methylthio)pentylmalate <-> 3-(5'-Methylthio)pentylmalate in the cytosol. 2-(3'-methylthio)pentylmalate hydroxymutase (EC 5.4.4.-), encoded by ppla:BBI15_12305.
- 2-(6'-Methylthio)hexylmalate <-> 3-(6'-Methylthio)hexylmalate in the cytosol. 2-(3'-methylthio)hexylmalate hydroxymutase (EC 5.4.4.-), encoded by ppla:BBI15_12305.
- 2-(3'-Methylthio)propylmalate <-> 3-(3'-Methylthio)propylmalate in the cytosol. 2-(3'-methylthio)propylmalate hydroxymutase (EC 5.4.4.-), encoded by ppla:BBI15_12305.